Central Metabolism in Streptococcus gordonii str Challis substr CH1
Subsystem of EMBL GEMs Streptococcus gordonii str Challis substr CH1, a genome-scale metabolic model of Streptococcus gordonii str Challis substr CH1. It holds 3 reactions and 2 genes.
The model file names no subsystems; reactions are grouped by the subsystem or pathway that their identifiers have in BiGG, VMH, KEGG or MetaCyc, so a group may be only a fragment of its pathway.

1. Isobutyryl-CoA mutase, EC 5.4.99.13
   Butanoyl-CoA ⇌ Isobutyryl-CoA  (cytosol)

2. Inositol 2-dehydrogenase, EC 1.1.1.18
   Myo-Inositol + NAD+ → H+ + NADH + 2-Inosose  (cytosol)
   Genes: WP_011999671.1

3. Pyruvate,phosphate dikinase., EC 2.7.9.1
   ATP + Phosphate + Pyruvate → AMP + H+ + Phosphoenolpyruvate + Diphosphate  (cytosol)
   Genes: WP_012000269.1